Pathway: Metabolic pathways - Mycobacterium sp. JLS (part 3 of 10)
KEGG pathway mjl01100
Organism: Mycobacterium sp. JLS (Prokaryotes > Bacteria > Actinomycetota > Mycobacterium)
Projected from a reference pathway through KEGG orthologs, so not all of it need apply to this organism.

UDP-MurNAc biosynthesis, Fru-6P => UDP-MurNAc (module M00995, complete in this genome):
5. UDP-N-acetyl-alpha-D-glucosamine <=> UDP-N-acetyl-3-(1-carboxyvinyl)-D-glucosamine. Phosphoenolpyruvate + UDP-N-acetyl-alpha-D-glucosamine <=> UDP-N-acetyl-3-(1-carboxyvinyl)-D-glucosamine + Orthophosphate (R00660, EC 2.5.1.7). Catalysed by UDP-N-acetylglucosamine 1-carboxyvinyltransferase: Mjls_3858.
6. UDP-N-acetyl-3-(1-carboxyvinyl)-D-glucosamine <=> UDP-N-acetylmuramate. UDP-N-acetylmuramate + NAD+ <=> UDP-N-acetyl-3-(1-carboxyvinyl)-D-glucosamine + NADH + H+ (R03191, EC 1.3.1.98). Catalysed by UDP-N-acetylmuramate dehydrogenase: Mjls_0646. Alternatively: UDP-N-acetylmuramate + NADP+ <=> UDP-N-acetyl-3-(1-carboxyvinyl)-D-glucosamine + NADPH + H+ (R03192, EC 1.3.1.98). Catalysed by UDP-N-acetylmuramate dehydrogenase: Mjls_0646.

Threonine biosynthesis, aspartate => homoserine => threonine (module M00018, complete in this genome):
1. L-Aspartate <=> 4-Phospho-L-aspartate. Reaction R00480 (Mjls_5257), as in step 1 of module M00016.
2. 4-Phospho-L-aspartate <=> L-Aspartate 4-semialdehyde. Reaction R02291 (Mjls_5256), as in step 2 of module M00016.
3. L-Aspartate 4-semialdehyde <=> L-Homoserine. L-Homoserine + NAD+ <=> L-Aspartate 4-semialdehyde + NADH + H+ (R01773, EC 1.1.1.3). Catalysed by homoserine dehydrogenase: Mjls_3882. Alternatively: L-Homoserine + NADP+ <=> L-Aspartate 4-semialdehyde + NADPH + H+ (R01775, EC 1.1.1.3). Catalysed by homoserine dehydrogenase: Mjls_3882.
4. L-Homoserine <=> O-Phospho-L-homoserine. ATP + L-Homoserine <=> ADP + O-Phospho-L-homoserine (R01771, EC 2.7.1.39). Catalysed by homoserine kinase: Mjls_3880.
5. O-Phospho-L-homoserine <=> L-Threonine. O-Phospho-L-homoserine + H2O <=> L-Threonine + Orthophosphate (R01466, EC 4.2.3.1). Catalysed by threonine synthase: Mjls_3881.

Lycopene biosynthesis, geranylgeranyl-PP => lycopene (module M00097, complete in this genome):
1. Geranylgeranyl diphosphate <=> Prephytoene diphosphate. 2 Geranylgeranyl diphosphate <=> Diphosphate + Prephytoene diphosphate (R02065, EC 2.5.1.32). Catalysed by 15-cis-phytoene synthase: Mjls_5455.
2. Prephytoene diphosphate <=> 15-cis-Phytoene. Prephytoene diphosphate <=> Diphosphate + 15-cis-Phytoene (R04218, EC 2.5.1.32). Catalysed by 15-cis-phytoene synthase: Mjls_5455.
3. 15-cis-Phytoene <=> 15,9'-dicis-Phytofluene. Reaction R09653. No gene is listed for this step.
4. 15,9'-dicis-Phytofluene <=> 9,15,9'-tricis-zeta-Carotene. Reaction R09654. No gene is listed for this step.
5. 9,15,9'-tricis-zeta-Carotene <=> 9,9'-dicis-zeta-Carotene. Reaction R09655. No gene is listed for this step.
6. 9,9'-dicis-zeta-Carotene <=> 7,9,9'-tricis-Neurosporene. Reaction R09656. No gene is listed for this step.
7. 7,9,9'-tricis-Neurosporene <=> 7,9,7',9'-tetracis-Lycopene. Reaction R09658. No gene is listed for this step.
8. 7,9,7',9'-tetracis-Lycopene <=> Lycopene. Reaction R07512. No gene is listed for this step.
9. From the product of step 2: 15-cis-Phytoene <=> all-trans-Phytofluene. 15-cis-Phytoene + Acceptor <=> all-trans-Phytofluene + Reduced acceptor (R09692, EC 1.3.99.28, 1.3.99.29, 1.3.99.31). Catalysed by phytoene desaturase: Mjls_5454.
10. all-trans-Phytofluene <=> all-trans-zeta-Carotene. all-trans-Phytofluene + Acceptor <=> all-trans-zeta-Carotene + Reduced acceptor (R04787, EC 1.3.99.28, 1.3.99.29, 1.3.99.31). Catalysed by phytoene desaturase: Mjls_5454.
11. all-trans-zeta-Carotene <=> all-trans-Neurosporene. all-trans-zeta-Carotene + Reduced acceptor + Oxygen <=> all-trans-Neurosporene + 2 H2O + Acceptor (R04798, EC 1.3.99.26, 1.3.99.28, 1.3.99.31). Catalysed by phytoene desaturase: Mjls_5454.
12. all-trans-Neurosporene <=> Lycopene. all-trans-Neurosporene + Reduced acceptor + Oxygen <=> Lycopene + Acceptor + 2 H2O (R04800, EC 1.3.99.26, 1.3.99.31). Catalysed by phytoene desaturase: Mjls_5454.

Betaine biosynthesis, choline => betaine (module M00555, complete in this genome):
1. Choline <=> Betaine aldehyde. Choline + NAD+ <=> Betaine aldehyde + NADH + H+ (R08557, EC 1.1.1.1). Catalysed by choline dehydrogenase: Mjls_0499. Alternatively: Choline + NADP+ <=> Betaine aldehyde + NADPH + H+ (R08558, EC 1.1.1.1). Catalysed by choline dehydrogenase: Mjls_0499. Alternatively: Choline + Oxygen <=> Betaine aldehyde + Hydrogen peroxide (R01022, EC 1.1.3.17). Catalysed by choline oxidase: Mjls_2501.
2. Betaine aldehyde <=> Betaine. Betaine aldehyde + NAD+ + H2O <=> Betaine + NADH + 2 H+ (R02565, EC 1.2.1.8). Catalysed by betaine-aldehyde dehydrogenase: Mjls_1247, Mjls_2312, Mjls_2499, Mjls_4211. Alternatively: Betaine aldehyde + NADP+ + H2O <=> Betaine + NADPH + 2 H+ (R02566, EC 1.2.1.8). Catalysed by betaine-aldehyde dehydrogenase: Mjls_1247, Mjls_2312, Mjls_2499, Mjls_4211. Alternatively: Betaine aldehyde + Oxygen + H2O <=> Betaine + Hydrogen peroxide (R08211, EC 1.1.3.17). Catalysed by choline oxidase: Mjls_2501.

Adenine ribonucleotide degradation, AMP => Urate (module M00958, complete in this genome):
1. AMP <=> IMP. Reaction R00181. No gene is listed for this step.
2. IMP <=> Inosine. IMP + H2O <=> Inosine + Orthophosphate (R01126, EC 3.1.3.5). Catalysed by 5'-nucleotidase: Mjls_1955.
3. From the substrate of step 1: AMP <=> Adenosine. AMP + H2O <=> Adenosine + Orthophosphate (R00183, EC 3.1.3.5). Catalysed by 5'-nucleotidase: Mjls_1955.
4. Adenosine <=> Inosine. Adenosine + H2O <=> Inosine + Ammonia (R01560, EC 3.5.4.4). Catalysed by adenosine deaminase: Mjls_1259; purine-nucleoside/S-methyl-5'-thioadenosine phosphorylase / adenosine deaminase: Mjls_3263.
5. Inosine <=> Hypoxanthine. Inosine + Orthophosphate <=> Hypoxanthine + alpha-D-Ribose 1-phosphate (R01863, EC 2.4.2.1). Catalysed by purine-nucleoside phosphorylase: Mjls_1271; purine-nucleoside/S-methyl-5'-thioadenosine phosphorylase / adenosine deaminase: Mjls_3263.
6. Hypoxanthine <=> Xanthine. Hypoxanthine + NAD+ + H2O <=> Xanthine + NADH + H+ (R01768, EC 1.17.1.4). Catalysed by xanthine dehydrogenase YagR molybdenum-binding subunit: Mjls_0424; xanthine dehydrogenase YagS FAD-binding subunit: Mjls_0425; xanthine dehydrogenase YagT iron-sulfur-binding subunit: Mjls_0426.
7. Xanthine <=> Urate. Xanthine + NAD+ + H2O <=> Urate + NADH + H+ (R02103, EC 1.17.1.4). Catalysed by xanthine dehydrogenase YagR molybdenum-binding subunit: Mjls_0424; xanthine dehydrogenase YagS FAD-binding subunit: Mjls_0425; xanthine dehydrogenase YagT iron-sulfur-binding subunit: Mjls_0426.

Ornithine-ammonia cycle (module M00978, complete in this genome):
1. Ammonia <=> L-Glutamine. ATP + L-Glutamate + Ammonia <=> ADP + Orthophosphate + L-Glutamine (R00253, EC 6.3.1.2). Catalysed by glutamine synthetase: Mjls_0223, Mjls_0501, Mjls_0876, Mjls_2040, Mjls_2784, Mjls_3331, Mjls_3339, Mjls_5260, Mjls_5723.
2. L-Glutamine <=> Carbamoyl phosphate. 2 ATP + L-Glutamine + HCO3- + H2O <=> 2 ADP + Orthophosphate + L-Glutamate + Carbamoyl phosphate (R00575, EC 6.3.5.5). Catalysed by carbamoyl-phosphate synthase large subunit: Mjls_2408; carbamoyl-phosphate synthase small subunit: Mjls_2407.
3. Carbamoyl phosphate <=> L-Citrulline. Carbamoyl phosphate + L-Ornithine <=> Orthophosphate + L-Citrulline (R01398, EC 2.1.3.3). Catalysed by ornithine carbamoyltransferase: Mjls_2983.
4. L-Citrulline <=> N-(L-Arginino)succinate. ATP + L-Citrulline + L-Aspartate <=> AMP + Diphosphate + N-(L-Arginino)succinate (R01954, EC 6.3.4.5). Catalysed by argininosuccinate synthase: Mjls_2981.
5. N-(L-Arginino)succinate <=> L-Arginine. N-(L-Arginino)succinate <=> Fumarate + L-Arginine (R01086, EC 4.3.2.1). Catalysed by argininosuccinate lyase: Mjls_2980.
6. L-Arginine <=> CO2 + Ammonia. L-Arginine + 2 H2O <=> L-Ornithine + CO2 + 2 Ammonia (R13308, EC 3.5.3.27). Catalysed by arginine dihydrolase: Mjls_1021.

Mycolic acid biosynthesis, meromycolic acid + alpha-carboxyacyl-CoA + trehalose => TMM => TDM/mAGP/GMM (module M00887, complete in this genome):
1. Very-long-chain acyl-CoA <=> Very-long-chain alpha-carboxyacyl-CoA. ATP + Very-long-chain acyl-CoA + HCO3- <=> ADP + Orthophosphate + Very-long-chain alpha-carboxyacyl-CoA (R13256, EC 6.4.1.-). Catalysed by acetyl-CoA/propionyl-CoA/long-chain acyl-CoA carboxylase, biotin carboxylase, biotin carboxyl carrier protein: Mjls_1325; long-chain acyl-CoA carboxylase carboxyl transferase subunit: Mjls_5390; propionyl-CoA/long-chain acyl-CoA carboxylase carboxyl transferase subunit: Mjls_1330; acyl-CoA carboxylase epsilon subunit: Mjls_1329.
2. New starting compound: Meromycolic acid <=> Meromycoloyl-[acp Pks13]. ATP + Meromycolic acid + Acyl-carrier protein <=> AMP + Diphosphate + Meromycoloyl-[acp Pks13] (R13274, EC 6.2.1.-). Catalysed by fatty acyl-AMP ligase FadD32: Mjls_5392.
3. Meromycoloyl-[acp Pks13] + Very-long-chain alpha-carboxyacyl-CoA + alpha,alpha-Trehalose <=> Trehalose mycolic-beta-ketoester. Meromycoloyl-[acp] + Very-long-chain alpha-carboxyacyl-CoA + alpha,alpha-Trehalose <=> Trehalose mycolic-beta-ketoester + CoA + CO2 + Acyl-carrier protein (R13275). Catalysed by polyketide synthase 13: Mjls_5391.
4. Trehalose mycolic-beta-ketoester <=> Trehalose monomycolate. Trehalose monomycolate + NADP+ <=> Trehalose mycolic-beta-ketoester + NADPH + H+ (R13276). Catalysed by mycolic acid reductase: Mjls_3643.
5. Trehalose monomycolate <=> Trehalose dimycolate. 2 Trehalose monomycolate <=> alpha,alpha-Trehalose + Trehalose dimycolate (R13277, EC 2.3.1.122). Catalysed by diacylglycerol O-acyltransferase / trehalose O-mycolyltransferase / mycolyltransferase Ag85: Mjls_1566, Mjls_1816, Mjls_2800, Mjls_4404, Mjls_4511, Mjls_5396.
6. From the product of step 4: Trehalose monomycolate <=> mAGP. Trehalose monomycolate + AGP <=> alpha,alpha-Trehalose + mAGP (R13278, EC 2.3.1.-). Catalysed by diacylglycerol O-acyltransferase / trehalose O-mycolyltransferase / mycolyltransferase Ag85: Mjls_1566, Mjls_1816, Mjls_2800, Mjls_4404, Mjls_4511, Mjls_5396.
7. From the product of step 4: Trehalose monomycolate + D-Glucose <=> Glucose monomycolate. Trehalose monomycolate + D-Glucose <=> alpha,alpha-Trehalose + Glucose monomycolate (R13280, EC 2.3.1.-). Catalysed by diacylglycerol O-acyltransferase / trehalose O-mycolyltransferase / mycolyltransferase Ag85: Mjls_1566, Mjls_1816, Mjls_2800, Mjls_4404, Mjls_4511, Mjls_5396.

Ornithine biosynthesis, glutamate => ornithine (module M00028, complete in this genome):
1. L-Glutamate <=> N-Acetyl-L-glutamate. Acetyl-CoA + L-Glutamate <=> CoA + N-Acetyl-L-glutamate (R00259, EC 2.3.1.1). Catalysed by amino-acid N-acetyltransferase: Mjls_2109; glutamate N-acetyltransferase / amino-acid N-acetyltransferase: Mjls_2986; N-acetylglutamate synthase: Mjls_0558.
2. N-Acetyl-L-glutamate <=> N-Acetyl-L-glutamate 5-phosphate. ATP + N-Acetyl-L-glutamate <=> ADP + N-Acetyl-L-glutamate 5-phosphate (R02649, EC 2.7.2.8). Catalysed by acetylglutamate kinase: Mjls_2985.
3. N-Acetyl-L-glutamate 5-phosphate <=> N-Acetyl-L-glutamate 5-semialdehyde. N-Acetyl-L-glutamate 5-semialdehyde + Orthophosphate + NADP+ <=> N-Acetyl-L-glutamate 5-phosphate + NADPH + H+ (R03443, EC 1.2.1.38). Catalysed by N-acetyl-gamma-glutamyl-phosphate reductase: Mjls_2987.
4. N-Acetyl-L-glutamate 5-semialdehyde <=> N-Acetylornithine. N-Acetylornithine + 2-Oxoglutarate <=> N-Acetyl-L-glutamate 5-semialdehyde + L-Glutamate (R02283, EC 2.6.1.11). Catalysed by acetylornithine/N-succinyldiaminopimelate aminotransferase: Mjls_2984.
5. N-Acetylornithine <=> L-Ornithine. N-Acetylornithine + L-Glutamate <=> L-Ornithine + N-Acetyl-L-glutamate (R02282, EC 2.3.1.35). Catalysed by glutamate N-acetyltransferase / amino-acid N-acetyltransferase: Mjls_2986.

Guanine ribonucleotide biosynthesis, IMP => GDP,GTP (module M00050, complete in this genome):
1. IMP <=> Xanthosine 5'-phosphate. IMP + NAD+ + H2O <=> Xanthosine 5'-phosphate + NADH + H+ (R01130, EC 1.1.1.205). Catalysed by IMP dehydrogenase: Mjls_1194, Mjls_1195.
2. Xanthosine 5'-phosphate <=> GMP. ATP + Xanthosine 5'-phosphate + Ammonia <=> AMP + Diphosphate + GMP (R01230, EC 6.3.5.2). Catalysed by GMP synthase (glutamine-hydrolysing): Mjls_1200. Alternatively: ATP + Xanthosine 5'-phosphate + L-Glutamine + H2O <=> AMP + Diphosphate + GMP + L-Glutamate (R01231, EC 6.3.5.2). Catalysed by GMP synthase (glutamine-hydrolysing): Mjls_1200.
3. GMP <=> GDP. ATP + GMP <=> ADP + GDP (R00332, EC 2.7.4.8). Catalysed by guanylate kinase: Mjls_2411.
4. GDP <=> GTP. ATP + GDP <=> ADP + GTP (R00330, EC 2.7.4.6). Catalysed by nucleoside-diphosphate kinase: Mjls_3557.

Pyrimidine ribonucleotide biosynthesis, UMP => UDP/UTP,CDP/CTP (module M00052, complete in this genome):
1. UMP <=> UDP. ATP + UMP <=> ADP + UDP (R00158, EC 2.7.4.22). Catalysed by uridylate kinase: Mjls_1984.
2. UDP <=> UTP. ATP + UDP <=> ADP + UTP (R00156, EC 2.7.4.6). Catalysed by nucleoside-diphosphate kinase: Mjls_3557.
3. UTP <=> CTP. ATP + UTP + Ammonia <=> ADP + Orthophosphate + CTP (R00571, EC 6.3.4.2). Catalysed by CTP synthase: Mjls_2959. Alternatively: ATP + UTP + L-Glutamine + H2O <=> ADP + Orthophosphate + CTP + L-Glutamate (R00573, EC 6.3.4.2). Catalysed by CTP synthase: Mjls_2959.
4. CTP <=> CDP. ATP + CDP <=> ADP + CTP (R00570, EC 2.7.4.6). Catalysed by nucleoside-diphosphate kinase: Mjls_3557.

Ectoine biosynthesis, aspartate => ectoine (module M00033, complete in this genome):
1. L-Aspartate <=> 4-Phospho-L-aspartate. Reaction R00480 (Mjls_5257), as in step 1 of module M00016.
2. 4-Phospho-L-aspartate <=> L-Aspartate 4-semialdehyde. Reaction R02291 (Mjls_5256), as in step 2 of module M00016.
3. L-Aspartate 4-semialdehyde <=> L-2,4-Diaminobutanoate. L-Glutamate + L-Aspartate 4-semialdehyde <=> 2-Oxoglutarate + L-2,4-Diaminobutanoate (R06977, EC 2.6.1.76). Catalysed by diaminobutyrate-2-oxoglutarate transaminase: Mjls_4418.
4. L-2,4-Diaminobutanoate <=> N(gamma)-Acetyldiaminobutyrate. L-2,4-Diaminobutanoate + Acetyl-CoA <=> N(gamma)-Acetyldiaminobutyrate + CoA (R06978, EC 2.3.1.178). Catalysed by L-2,4-diaminobutyric acid acetyltransferase: Mjls_4417.
5. N(gamma)-Acetyldiaminobutyrate <=> Ectoine. N(gamma)-Acetyldiaminobutyrate <=> H2O + Ectoine (R06979, EC 4.2.1.108). Catalysed by L-ectoine synthase: Mjls_4419.

NAD biosynthesis, aspartate => quinolinate => NAD (module M00115, complete in this genome):
1. L-Aspartate <=> Iminoaspartate. L-Aspartate + Oxygen <=> Iminoaspartate + Hydrogen peroxide (R00481, EC 1.4.3.16). Catalysed by L-aspartate oxidase: Mjls_3084.
2. Iminoaspartate <=> Quinolinate. Quinolinate + 2 H2O + Orthophosphate <=> Iminoaspartate + Glycerone phosphate (R04292, EC 2.5.1.72). Catalysed by quinolinate synthase: Mjls_3085.
3. Quinolinate <=> Nicotinate D-ribonucleotide. Nicotinate D-ribonucleotide + Diphosphate + CO2 <=> Quinolinate + 5-Phospho-alpha-D-ribose 1-diphosphate (R03348, EC 2.4.2.19). Catalysed by nicotinate-nucleotide pyrophosphorylase (carboxylating): Mjls_3083.
4. Nicotinate D-ribonucleotide <=> Deamino-NAD+. ATP + Nicotinate D-ribonucleotide <=> Diphosphate + Deamino-NAD+ (R03005, EC 2.7.7.18). Catalysed by nicotinate-nucleotide adenylyltransferase: Mjls_3535.
5. Deamino-NAD+ <=> NAD+. ATP + Deamino-NAD+ + L-Glutamine + H2O <=> AMP + Diphosphate + NAD+ + L-Glutamate (R00257, EC 6.3.5.1). Catalysed by NAD+ synthase (glutamine-hydrolysing): Mjls_3548.

Pantothenate biosynthesis, valine/L-aspartate => pantothenate (module M00119, complete in this genome):
1. L-Valine <=> 3-Methyl-2-oxobutanoic acid. Reaction R01214 (Mjls_3319), as in step 5 of module M00019.
2. 3-Methyl-2-oxobutanoic acid <=> 2-Dehydropantoate. 5,10-Methylenetetrahydrofolate + 3-Methyl-2-oxobutanoic acid + H2O <=> Tetrahydrofolate + 2-Dehydropantoate (R01226, EC 2.1.2.11). Catalysed by 3-methyl-2-oxobutanoate hydroxymethyltransferase: Mjls_3343.
3. 2-Dehydropantoate <=> (R)-Pantoate. (R)-Pantoate + NADP+ <=> 2-Dehydropantoate + NADPH + H+ (R02472, EC 1.1.1.169). Catalysed by 2-dehydropantoate 2-reductase: Mjls_1673.
4. New starting compound: L-Aspartate <=> beta-Alanine. L-Aspartate <=> beta-Alanine + CO2 (R00489, EC 4.1.1.11, 4.1.1.15). Catalysed by aspartate 1-decarboxylase: Mjls_5147; glutamate decarboxylase: Mjls_1172.
5. (R)-Pantoate + beta-Alanine <=> Pantothenate. ATP + (R)-Pantoate + beta-Alanine <=> AMP + Diphosphate + Pantothenate (R02473, EC 6.3.2.1). Catalysed by pantoate--beta-alanine ligase: Mjls_5148.

Coenzyme A biosynthesis, pantothenate => CoA (module M00120, complete in this genome):
1. Pantothenate <=> D-4'-Phosphopantothenate. ATP + Pantothenate <=> ADP + D-4'-Phosphopantothenate (R03018, EC 2.7.1.33). Catalysed by type I pantothenate kinase: Mjls_4364; type III pantothenate kinase: Mjls_5146.
2. D-4'-Phosphopantothenate <=> (R)-4'-Phosphopantothenoyl-L-cysteine. CTP + D-4'-Phosphopantothenate + L-Cysteine <=> CMP + Diphosphate + (R)-4'-Phosphopantothenoyl-L-cysteine (R04231, EC 6.3.2.5). Catalysed by phosphopantothenoylcysteine decarboxylase / phosphopantothenate---cysteine ligase: Mjls_2413.
3. (R)-4'-Phosphopantothenoyl-L-cysteine <=> Pantetheine 4'-phosphate. (R)-4'-Phosphopantothenoyl-L-cysteine <=> Pantetheine 4'-phosphate + CO2 (R03269, EC 4.1.1.36). Catalysed by phosphopantothenoylcysteine decarboxylase / phosphopantothenate---cysteine ligase: Mjls_2413.
4. Pantetheine 4'-phosphate <=> Dephospho-CoA. ATP + Pantetheine 4'-phosphate <=> Diphosphate + Dephospho-CoA (R03035, EC 2.7.7.3). Catalysed by pantetheine-phosphate adenylyltransferase: Mjls_1925.
5. Dephospho-CoA <=> CoA. ATP + Dephospho-CoA <=> ADP + CoA (R00130, EC 2.7.1.24). Catalysed by dephospho-CoA kinase: Mjls_3019.

Biotin biosynthesis, pimeloyl-ACP/CoA => biotin (module M00123, complete in this genome):
1. Pimeloyl-[acyl-carrier protein] <=> 8-Amino-7-oxononanoate. Pimeloyl-[acyl-carrier protein] + L-Alanine <=> 8-Amino-7-oxononanoate + Acyl-carrier protein + CO2 (R10124, EC 2.3.1.47). Catalysed by 8-amino-7-oxononanoate synthase: Mjls_3094.
2. New starting compound: Pimeloyl-CoA <=> 8-Amino-7-oxononanoate. Pimeloyl-CoA + L-Alanine <=> 8-Amino-7-oxononanoate + CoA + CO2 (R03210, EC 2.3.1.47). Catalysed by 8-amino-7-oxononanoate synthase: Mjls_3094.
3. 8-Amino-7-oxononanoate <=> 7,8-Diaminononanoate. S-Adenosyl-L-methionine + 8-Amino-7-oxononanoate <=> S-Adenosyl-4-methylthio-2-oxobutanoate + 7,8-Diaminononanoate (R03231, EC 2.6.1.62). Catalysed by adenosylmethionine---8-amino-7-oxononanoate aminotransferase: Mjls_3095.
4. 7,8-Diaminononanoate <=> Dethiobiotin. ATP + 7,8-Diaminononanoate + CO2 <=> ADP + Orthophosphate + Dethiobiotin (R03182, EC 6.3.3.3). Catalysed by dethiobiotin synthetase: Mjls_3093.
5. Dethiobiotin <=> Biotin. Dethiobiotin + Sulfur donor + 2 S-Adenosyl-L-methionine + 2 e- + 2 H+ <=> Biotin + 2 L-Methionine + 2 5'-Deoxyadenosine (R01078, EC 2.8.1.6). Catalysed by biotin synthase: Mjls_3090.

Assimilatory sulfate reduction, sulfate => H2S (module M00176, complete in this genome):
1. Sulfate <=> Adenylyl sulfate. ATP + Sulfate <=> Diphosphate + Adenylyl sulfate (R00529, EC 2.7.7.4). Catalysed by bifunctional enzyme CysN/CysC: Mjls_0375, Mjls_3933; sulfate adenylyltransferase subunit 2: Mjls_0376, Mjls_3934.
2. Adenylyl sulfate <=> 3'-Phosphoadenylyl sulfate. ATP + Adenylyl sulfate <=> ADP + 3'-Phosphoadenylyl sulfate (R00509, EC 2.7.1.25). Catalysed by bifunctional enzyme CysN/CysC: Mjls_0375, Mjls_3933.
3. 3'-Phosphoadenylyl sulfate <=> Sulfite. Thioredoxin + 3'-Phosphoadenylyl sulfate <=> Thioredoxin disulfide + Sulfite + Adenosine 3',5'-bisphosphate (R02021, EC 1.8.4.8). Catalysed by phosphoadenosine phosphosulfate reductase: Mjls_3488.
4. Sulfite <=> Hydrogen sulfide. Hydrogen sulfide + 3 NADP+ + 3 H2O <=> Sulfite + 3 NADPH + 3 H+ (R00858, EC 1.8.1.2). Catalysed by sulfite reductase (NADPH) flavoprotein alpha-component: Mjls_3240. Alternatively: Hydrogen sulfide + 6 Oxidized ferredoxin + 3 H2O <=> Sulfite + 6 Reduced ferredoxin + 6 H+ (R00859, EC 1.8.7.1). Catalysed by sulfite reductase (ferredoxin): Mjls_3487.

Fatty acid biosynthesis, initiation (module M00082, complete in this genome):
1. Acetyl-CoA <=> Malonyl-CoA. ATP + Acetyl-CoA + HCO3- <=> ADP + Orthophosphate + Malonyl-CoA (R00742, EC 6.4.1.2). Catalysed by acetyl-CoA carboxylase biotin carboxyl carrier protein: Mjls_1415; acetyl-CoA/propionyl-CoA/long-chain acyl-CoA carboxylase, biotin carboxylase, biotin carboxyl carrier protein: Mjls_1325; acetyl-CoA/propionyl-CoA carboxylase carboxyl transferase subunit: Mjls_3379.
2. Malonyl-CoA <=> Malonyl-[acyl-carrier protein]. Malonyl-CoA + Acyl-carrier protein <=> CoA + Malonyl-[acyl-carrier protein] (R01626, EC 2.3.1.39, 2.3.1.-). Catalysed by [acyl-carrier-protein] S-malonyltransferase: Mjls_0992, Mjls_3375; fatty acid synthase, bacteria type: Mjls_3661.
3. From the substrate of step 1: Acetyl-CoA <=> Acetyl-[acyl-carrier protein]. Acetyl-CoA + Acyl-carrier protein <=> CoA + Acetyl-[acyl-carrier protein] (R01624, EC 2.3.1.-). Catalysed by fatty acid synthase, bacteria type: Mjls_3661.
4. Acetyl-[acyl-carrier protein] + Malonyl-[acyl-carrier protein] <=> Acetoacetyl-[acp]. Reaction R04355 (Mjls_3661), as in step 1 of module M00083.
* Alternative to steps 3-4: Acetyl-CoA + Malonyl-[acyl-carrier protein] <=> Acetoacetyl-[acp]. Acetyl-CoA + Malonyl-[acyl-carrier protein] <=> Acetoacetyl-[acp] + CoA + CO2 (R10707, EC 2.3.1.180). Catalysed by 3-oxoacyl-[acyl-carrier-protein] synthase III: Mjls_2951, Mjls_3424, Mjls_3425.

Ergothioneine biosynthesis, bacteria, histidine => ergothioneine (module M01062, complete in this genome):
1. L-Glutamate + L-Cysteine <=> gamma-L-Glutamyl-L-cysteine. ATP + L-Glutamate + L-Cysteine <=> ADP + Orthophosphate + gamma-L-Glutamyl-L-cysteine (R00894, EC 6.3.2.2). Catalysed by glutamate---cysteine ligase: Mjls_5250; glutamate---cysteine ligase / carboxylate-amine ligase: Mjls_0563, Mjls_4754.
2. New starting compound: L-Histidine <=> Hercynine. L-Histidine + 3 S-Adenosyl-L-methionine + H+ <=> Hercynine + 3 S-Adenosyl-L-homocysteine (R01169, EC 2.1.1.44). Catalysed by L-histidine Nalpha-methyltransferase: Mjls_5247.
3. gamma-L-Glutamyl-L-cysteine + Hercynine <=> gamma-L-Glutamyl-S-(hercyn-2-yl)-L-cysteine S-oxide. Hercynine + gamma-L-Glutamyl-L-cysteine + Oxygen <=> gamma-L-Glutamyl-S-(hercyn-2-yl)-L-cysteine S-oxide + H2O (R11013, EC 1.14.99.50). Catalysed by gamma-glutamyl hercynylcysteine S-oxide synthase: Mjls_5249.
4. gamma-L-Glutamyl-S-(hercyn-2-yl)-L-cysteine S-oxide <=> S-(Hercyn-2-yl)-L-cysteine S-oxide. gamma-L-Glutamyl-S-(hercyn-2-yl)-L-cysteine S-oxide + H2O <=> S-(Hercyn-2-yl)-L-cysteine S-oxide + L-Glutamate (R11021, EC 3.5.1.118). Catalysed by gamma-glutamyl hercynylcysteine S-oxide hydrolase: Mjls_5248.
5. S-(Hercyn-2-yl)-L-cysteine S-oxide <=> Ergothioneine. S-(Hercyn-2-yl)-L-cysteine S-oxide + Reduced acceptor <=> Ergothioneine + Pyruvate + Ammonia + Acceptor (R11023, EC 4.4.1.36). Catalysed by hercynylcysteine S-oxide lyase: Mjls_5246.

Galactofuranan biosynthesis, decaprenyl phosphate + UDP-GlcNAc (+ dTDP-Rha/UDP-Galf) => GL-5 (module M00888, complete in this genome):
1. Decaprenol phosphate + UDP-N-acetyl-D-glucosamine <=> GlcNAc-pyrophosphoryldecaprenol. UDP-N-acetyl-D-glucosamine + Decaprenol phosphate <=> UMP + GlcNAc-pyrophosphoryldecaprenol (R12075, EC 2.7.8.35). Catalysed by UDP-GlcNAc:undecaprenyl-phosphate/decaprenyl-phosphate GlcNAc-1-phosphate transferase: Mjls_3870.
2. GlcNAc-pyrophosphoryldecaprenol + dTDP-L-rhamnose <=> Rhamnosyl-N-acetyl-glucosaminyl-decaprenyl diphosphate. dTDP-L-rhamnose + GlcNAc-pyrophosphoryldecaprenol <=> dTDP + Rhamnosyl-N-acetyl-glucosaminyl-decaprenyl diphosphate (R12077, EC 2.4.1.289). Catalysed by N-acetylglucosaminyl-diphospho-decaprenol L-rhamnosyltransferase: Mjls_1356.
3. Rhamnosyl-N-acetyl-glucosaminyl-decaprenyl diphosphate + UDP-alpha-D-galactofuranose <=> Glycolipid 3. UDP-alpha-D-galactofuranose + Rhamnosyl-N-acetyl-glucosaminyl-decaprenyl diphosphate <=> UDP + Glycolipid 3 (R12078, EC 2.4.1.287). Catalysed by rhamnopyranosyl-N-acetylglucosaminyl-diphospho-decaprenol beta-1,3/1,4-galactofuranosyltransferase: Mjls_5373.
4. Glycolipid 3 <=> Glycolipid 4. UDP-alpha-D-galactofuranose + Glycolipid 3 <=> UDP + Glycolipid 4 (R12079, EC 2.4.1.287). Catalysed by rhamnopyranosyl-N-acetylglucosaminyl-diphospho-decaprenol beta-1,3/1,4-galactofuranosyltransferase: Mjls_5373.
5. Glycolipid 4 <=> Glycolipid 5. UDP-alpha-D-galactofuranose + Glycolipid 4 <=> UDP + Glycolipid 5 (R12080, EC 2.4.1.288). Catalysed by galactofuranosylgalactofuranosylrhamnosyl-N-acetylglucosaminyl-diphospho-decaprenol beta-1,5/1,6-galactofuranosyltransferase: Mjls_5400.

GABA (gamma-Aminobutyrate) shunt (module M00027, complete in this genome):
1. L-Glutamate <=> 4-Aminobutanoate. L-Glutamate <=> 4-Aminobutanoate + CO2 (R00261, EC 4.1.1.15). Catalysed by glutamate decarboxylase: Mjls_1172.
2. 4-Aminobutanoate <=> Succinate semialdehyde. 4-Aminobutanoate + 2-Oxoglutarate <=> Succinate semialdehyde + L-Glutamate (R01648, EC 2.6.1.19). Catalysed by 4-aminobutyrate aminotransferase / (S)-3-amino-2-methylpropionate transaminase / 5-aminovalerate transaminase: Mjls_2313.
3. Succinate semialdehyde <=> Succinate. Succinate semialdehyde + NAD+ + H2O <=> Succinate + NADH + H+ (R00713, EC 1.2.1.16). Catalysed by succinate-semialdehyde dehydrogenase / glutarate-semialdehyde dehydrogenase: Mjls_4713. Alternatively: Succinate semialdehyde + NADP+ + H2O <=> Succinate + NADPH + H+ (R00714, EC 1.2.1.16, 1.2.1.79). Catalysed by succinate-semialdehyde dehydrogenase / glutarate-semialdehyde dehydrogenase: Mjls_4713.

Methionine degradation (module M00035, complete in this genome):
1. L-Methionine <=> S-Adenosyl-L-methionine. Orthophosphate + Diphosphate + S-Adenosyl-L-methionine <=> ATP + L-Methionine + H2O (R00177, EC 2.5.1.6). Catalysed by S-adenosylmethionine synthetase: Mjls_2414.
2. S-Adenosyl-L-methionine <=> S-Adenosyl-L-homocysteine. S-Adenosyl-L-methionine + DNA cytosine <=> S-Adenosyl-L-homocysteine + 5-Methylcytosine in DNA (R04858, EC 2.1.1.37). Catalysed by DNA (cytosine-5)-methyltransferase 1: Mjls_0824.
3. S-Adenosyl-L-homocysteine <=> L-Homocysteine. S-Adenosyl-L-homocysteine + H2O <=> Adenosine + L-Homocysteine (R00192, EC 3.13.2.1). Catalysed by adenosylhomocysteinase: Mjls_1372.
4. L-Serine + L-Homocysteine <=> L-Cystathionine. L-Serine + L-Homocysteine <=> L-Cystathionine + H2O (R01290, EC 4.2.1.22). Catalysed by cystathionine beta-synthase: Mjls_4380.

Adenine ribonucleotide biosynthesis, IMP => ADP,ATP (module M00049, complete in this genome):
1. IMP <=> N6-(1,2-Dicarboxyethyl)-AMP. GTP + IMP + L-Aspartate <=> GDP + Orthophosphate + N6-(1,2-Dicarboxyethyl)-AMP (R01135, EC 6.3.4.4). Catalysed by adenylosuccinate synthase: Mjls_0504.
2. N6-(1,2-Dicarboxyethyl)-AMP <=> AMP. N6-(1,2-Dicarboxyethyl)-AMP <=> Fumarate + AMP (R01083, EC 4.3.2.2). Catalysed by adenylosuccinate lyase: Mjls_4949.
3. AMP <=> ADP. ATP + AMP <=> 2 ADP (R00127, EC 2.7.4.3). Catalysed by adenylate kinase: Mjls_1075.
4. ADP <=> ATP. ATP + NDP <=> ADP + Nucleoside triphosphate (R00331, EC 2.7.4.6). Catalysed by nucleoside-diphosphate kinase: Mjls_3557.

UDP-Glc biosynthesis, Glc => UDP-Glc (module M00549, complete in this genome):
1. alpha-D-Glucose <=> alpha-D-Glucose 6-phosphate. Reaction R01786 (Mjls_0993), as in step 1 of module M00001. Alternatively: Reaction R02189 (Mjls_2175), as in step 1 of module M00001.
2. alpha-D-Glucose 6-phosphate <=> D-Glucose 1-phosphate. D-Glucose 1-phosphate <=> alpha-D-Glucose 6-phosphate (R00959, EC 5.4.2.2). Catalysed by phosphoglucomutase: Mjls_1707.
3. D-Glucose 1-phosphate <=> UDP-glucose. UTP + D-Glucose 1-phosphate <=> Diphosphate + UDP-glucose (R00289, EC 2.7.7.9). Catalysed by UTP--glucose-1-phosphate uridylyltransferase: Mjls_4668.

Glycine cleavage system (module M00621, complete in this genome):
1. Glycine + Lipoylprotein <=> [Protein]-S8-aminomethyldihydrolipoyllysine + CO2 (R03425, EC 1.4.4.2). Catalysed by glycine cleavage system P protein (glycine dehydrogenase): Mjls_2871.
2. [Protein]-S8-aminomethyldihydrolipoyllysine + Tetrahydrofolate <=> Dihydrolipoylprotein + 5,10-Methylenetetrahydrofolate + Ammonia (R04125, EC 2.1.2.10). Catalysed by glycine cleavage system T protein (aminomethyltransferase): Mjls_3320.
3. Dihydrolipoylprotein <=> Lipoylprotein. Dihydrolipoylprotein + NAD+ <=> Lipoylprotein + NADH + H+ (R03815, EC 1.8.1.4). Catalysed by dihydrolipoyl dehydrogenase: Mjls_0624.
4. From the substrate of step 2: Glycine + Tetrahydrofolate <=> Ammonia + 5,10-Methylenetetrahydrofolate. Glycine + Tetrahydrofolate + NAD+ <=> 5,10-Methylenetetrahydrofolate + Ammonia + CO2 + NADH + H+ (R01221, EC 1.4.1.27). Catalysed by glycine cleavage system P protein (glycine dehydrogenase): Mjls_2871; dihydrolipoyl dehydrogenase: Mjls_0624; glycine cleavage system T protein (aminomethyltransferase): Mjls_3320; glycine cleavage system H protein: Mjls_2876.

Leucine biosynthesis, 2-oxoisovalerate => 2-oxoisocaproate (module M00432, complete in this genome):
1. 3-Methyl-2-oxobutanoic acid + Acetyl-CoA <=> alpha-Isopropylmalate. alpha-Isopropylmalate + CoA <=> Acetyl-CoA + 3-Methyl-2-oxobutanoic acid + H2O (R01213, EC 2.3.3.13). Catalysed by 2-isopropylmalate synthase: Mjls_5266.
